A KEGG organism pathway
Organism: Sphingobium sp. WTD-1 (Prokaryotes > Bacteria > Alphaproteobacteria > Sphingobium)
Genes are placed on KEGG's reference pathway by orthology. The organism may not use every step.
Only part of this genome's gene assignments is listed here.

[Reactions]
Propenoyl-CoA <=> 3-Hydroxypropionyl-CoA. 3-Hydroxypropionyl-CoA <=> Propenoyl-CoA + H2O (R03045, EC 4.2.1.17). Catalysed by enoyl-CoA hydratase: N6H05_05425, N6H05_18345, N6H05_20030; 3-hydroxyacyl-CoA dehydrogenase / enoyl-CoA hydratase / 3-hydroxybutyryl-CoA epimerase: N6H05_03030, N6H05_18380.
3-Oxopropanoate => Acetyl-CoA. 3-Oxopropanoate + CoA + NAD+ <=> Acetyl-CoA + CO2 + NADH + H+ (R00705, EC 1.2.1.18, 1.2.1.27). Catalysed by malonate-semialdehyde dehydrogenase (acetylating) / methylmalonate-semialdehyde dehydrogenase: N6H05_05105, N6H05_08745.
3-Oxopropanoate => Acetyl-CoA. 3-Oxopropanoate + CoA + NADP+ <=> Acetyl-CoA + CO2 + NADPH + H+ (R00706, EC 1.2.1.18). Catalysed by malonate-semialdehyde dehydrogenase (acetylating) / methylmalonate-semialdehyde dehydrogenase: N6H05_05105, N6H05_08745.
beta-Alanine => Pantothenate. ATP + (R)-Pantoate + beta-Alanine <=> AMP + Diphosphate + Pantothenate (R02473, EC 6.3.2.1). Catalysed by pantoate--beta-alanine ligase: panC (N6H05_04255).
3-Aminopropanal => beta-Alanine. 3-Aminopropanal + NAD+ + H2O <=> beta-Alanine + NADH + H+ (R00904, EC 1.2.1.3). Catalysed by aldehyde dehydrogenase (NAD+): N6H05_05255, N6H05_05415, N6H05_15820, N6H05_16845.
4-Aminobutyraldehyde => 4-Aminobutanoate. 4-Aminobutyraldehyde + NAD+ + H2O <=> 4-Aminobutanoate + NADH + H+ (R02549, EC 1.2.1.3). Catalysed by aldehyde dehydrogenase (NAD+): N6H05_05255, N6H05_05415, N6H05_15820, N6H05_16845.

This pathway is beta-Alanine metabolism - Sphingobium sp. WTD-1.
KEGG pathway spwt00410
Class: Metabolism > Metabolism of other amino acids
